Phenylalanine, tyrosine and tryptophan biosynthesis in an organism or community that the file does not name
Subsystem of GCF_009874205.1 (pascalaldo/bigg_models_data), a genome-scale metabolic model of an organism or community that the file does not name. It holds 4 reactions and 4 genes.
The model file names no subsystems; reactions are grouped by the subsystem or pathway that their identifiers have in BiGG, VMH, KEGG or MetaCyc, so a group may be only a fragment of its pathway.

1. Anthranilate synthase 2 (ANS2), EC 4.1.3.27
   Chorismate + Ammonium => Anthranilate + H2O + H+ + Pyruvate  (cytosol)
   Genes: CLOINNGCF_009874205_09970 and CLOINNGCF_009874205_09975

2. ARNO
   L-Arogenate + NAD+ => CO2 + H+ + NADH + L-Tyrosine  (cytosol)
   Genes: CLOINNGCF_009874205_14580

3. L-Arogenate hydro-lyase (AROH), EC 4.2.1.51, 4.2.1.91
   L-Arogenate => CO2 + H2O + L-Phenylalanine  (cytosol)
   Genes: CLOINNGCF_009874205_14605

4. C4HP
   3-(4-Hydroxyphenyl)pyruvate + H+ <=> 4-Hydroxyphenylacetaldehyde + CO2  (cytosol)

Genes: CLOINNGCF_009874205_09970, CLOINNGCF_009874205_09975, CLOINNGCF_009874205_14580, CLOINNGCF_009874205_14605